AGORA 1.03 Bacillus flexus 27Col1.1E: Aminosugar metabolism
Organism: Bacillus flexus 27Col1.1E
11 reactions and 16 genes.

reaction | equation | compartment | EC | gene rule | PMID
ACGAMPM: Phosphoacetylglucosamine Mutase | N-acetyl-D-glucosamine 6-phosphate(2-) <-> N-Acetyl-D-glucosamine 1-phosphate | cytosol | 5.4.2.3 | g.209156.CDS.1784 | -
UAGDP: UDP-N-Acetylglucosamine Diphosphorylase | N-Acetyl-D-glucosamine 1-phosphate + H+ + UTP -> Diphosphate + UDP-N-acetyl-alpha-D-glucosamine(2-) | cytosol | 2.7.7.23 | (g.209156.CDS.5027 and g.209156.CDS.5027) or g.209156.CDS.2349 | -
UAG2E: UDP-N-acetylglucosamine 2-epimerase | UDP-N-acetyl-alpha-D-glucosamine(2-) <-> UDP-N-acetyl-D-mannosamine | cytosol | 5.1.3.14 | g.209156.CDS.4776 or g.209156.CDS.5227 | -
UACMAMAT: beta-1,4-N-acetylmannosaminyltransferase | UDP-N-acetyl-D-mannosamine + Undecaprenyl diphospho N-acetyl-glucosamine <-> N-Acetyl-beta-D-mannosaminyl-1,4-N-acetyl-D- glucosaminyldiphosphoundecaprenol + H+ + UDP | cytosol | - | g.209156.CDS.136 | -
UAG2EMA: UDP-N-acetyl-D-glucosamine 2-epimerase (Hydrolysis) | H2O + UDP-N-acetyl-alpha-D-glucosamine(2-) <-> N-acetyl-D-mannosamine + H+ + UDP | cytosol | 3.2.1.183, 5.1.3.14, 5.1.3.7 | g.209156.CDS.4776 or g.209156.CDS.5227 | -
UAG4E: UDP-N-Acetylglucosamine 4-Epimerase | UDP-N-acetyl-alpha-D-glucosamine(2-) <-> UDP-N-acetyl-D-galactosamine(2-) | cytosol | 5.1.3.2, 5.1.3.7 | g.209156.CDS.693 or g.209156.CDS.1940 or g.209156.CDS.5608 | -
UAGCVT_r: UDP-N-acetylglucosamine 1-carboxyvinyltransferase (EC 2.5.1.7) | Phosphoenolpyruvate + UDP-N-acetyl-alpha-D-glucosamine(2-) <-> phosphate + UDP-N-acetyl-3-O-(1-carboxyvinyl)-D-glucosamine | cytosol | 2.5.1.7 | g.209156.CDS.4308 or g.209156.CDS.4984 | -
AGDC: N-Acetylglucosamine-6-Phosphate Deacetylase | N-acetyl-D-glucosamine 6-phosphate(2-) + H2O -> acetate + D-Glucosamine 6-phosphate | cytosol | 3.5.1.25 | g.209156.CDS.55 | -
G6PDA: Glucosamine-6-Phosphate Deaminase | D-Glucosamine 6-phosphate + H2O -> D-Fructose 6-phosphate + Ammonium | cytosol | 3.5.99.6 | g.209156.CDS.181 | -
GF6PTA: Glutamine-Fructose-6-Phosphate Transaminase | D-Fructose 6-phosphate + L-glutamine -> D-Glucosamine 6-phosphate + L-glutamate(1-) | cytosol | 2.6.1.16 | g.209156.CDS.5002 | -
CDPGHL: CDPglucose 4,6-hydro-lyase | CDPglucose -> CDP-4-dehydro-6-deoxy-D-glucose + H2O | cytosol | - | g.209156.CDS.5128 or g.209156.CDS.121 | -